Phosphotransferase system (PTS) - Lysinibacillus sp. OF-1
KEGG pathway lyo02060
Organism: Lysinibacillus sp. OF-1 (Prokaryotes > Bacteria > Bacilli > Lysinibacillus)
Projected from a reference pathway through KEGG orthologs, so not all of it need apply to this organism.
Only part of this genome's gene assignments is listed here.
Class: Environmental Information Processing > Membrane transport

[Interactions and regulation (reference wiring, genes placed by orthology)]
  ptsP activates NV349_08900 [ptsH]/NV349_15600 [ptsH] by phosphorylation.
  NV349_08900 [ptsH]/NV349_15600 [ptsH] activates nagE, the complex of NV349_15580 [celB] + NV349_15590 [celA] + NV349_15585 [celC] and the complex of NV349_06820 [ulaA] + NV349_06830 [ulaC] + NV349_06825 [ulaB] by phosphorylation.
  nagE is linked to N-Acetyl-D-glucosamine 6-phosphate (relation type not given).
  The complex of NV349_06820 [ulaA] + NV349_06830 [ulaC] + NV349_06825 [ulaB] is linked to L-Ascorbate 6-phosphate (relation type not given).
  The complex of NV349_15580 [celB] + NV349_15590 [celA] + NV349_15585 [celC] is linked to N,N'-Diacetylchitobiose 6'-phosphate/6-Phospho-beta-D-glucosyl-(1,4)-D-glucose (relation type not given).
  pfkB is linked to beta-D-Fructose 1,6-bisphosphate (relation type not given).
  N-Acetyl-D-glucosamine is linked to nagE (relation type not given).
  Ascorbate is linked to the complex of NV349_06820 [ulaA] + NV349_06830 [ulaC] + NV349_06825 [ulaB] (relation type not given).
  Cellobiose/Chitobiose is linked to the complex of NV349_15580 [celB] + NV349_15590 [celA] + NV349_15585 [celC] (relation type not given).

[Genes]
  pfkB (NV349_03740): 1-phosphofructokinase [K00882; EC 2.7.1.56]
  NV349_15585: PTS lactose\/cellobiose transporter subunit IIA [K02759; EC 2.7.1.196, 2.7.1.205]
  NV349_15590: PTS sugar transporter subunit IIB [K02760; EC 2.7.1.196, 2.7.1.205]
  NV349_15580: PTS sugar transporter subunit IIC [K02761]
  NV349_08900: HPr family phosphocarrier protein [K02784]
  NV349_15600: HPr family phosphocarrier protein [K02784]
  nagE (NV349_08880): (GenBank) N-acetylglucosamine-specific PTS transporter subunit IIBC [K02804; EC 2.7.1.193]
  NV349_06830: PTS sugar transporter subunit IIA [K02821; EC 2.7.1.194]
  NV349_06825: PTS sugar transporter subunit IIB [K02822; EC 2.7.1.194]
  NV349_06820: PTS ascorbate transporter subunit IIC [K03475]
  ptsP (NV349_08905): (GenBank) phosphoenolpyruvate--protein phosphotransferase [K08483; EC 2.7.3.9]
